palmitate biosynthesis II (type II fatty acid synthase) in Phytophthora infestans
Subsystem of phaeogem Phytophthora infestans, a genome-scale metabolic model of Phytophthora infestans. It holds 24 reactions and 45 genes.

1. acetoacetyl-[acyl-carrier protein] reductase
   an acetoacetyl-[acp] + NADPH + H+ → a (3R)-3-hydroxybutanoyl-[acp] + NADP+  (cytosol)
   Genes: (PITG_05939T0) or (PITG_12153T0) or (PITG_02428T0) or (PITG_13257T0) or (PITG_02428T0 and PITG_08421T0 and PITG_19054T0 and PITG_02607T0) or (PITG_02369T0 and PITG_02348T0) or (PITG_00451T0) or (PITG_02428T0 and PITG_08421T0 and PITG_19054T0 and PITG_02899T0 and PITG_02901T0 and PITG_02607T0) or (PITG_03465T0)

2. crotonyl-[acp] reductase
   a (2E)-but-2-enoyl-[acp] + NADH + H+ → a butanoyl-[acp] + NAD+  (cytosol)
   Genes: (PITG_05196T0) or (PITG_04333T0) or (PITG_15045T0) or (PITG_01970T0)

3. 3-oxo-hexanoyl-[acyl-carrier protein] synthase
   a butanoyl-[acp] + a malonyl-[acp] + H+ → a 3-oxohexanoyl-[acp] + CO2 + a soluble [acyl-carrier protein]  (cytosol)
   Genes: (PITG_00300T0) or (PITG_12495T0 and PITG_21214T0) or (PITG_03873T0)

4. 3-hydroxyhexanoyl-[acyl-carrier protein] reductase
   a 3-oxohexanoyl-[acp] + NADPH + H+ → a (3R)-3-hydroxyhexanoyl-[acp] + NADP+  (cytosol)
   Genes: (PITG_12153T0) or (PITG_05939T0) or (PITG_02428T0) or (PITG_13257T0) or (PITG_02428T0 and PITG_08421T0 and PITG_19054T0 and PITG_02607T0) or (PITG_02369T0 and PITG_02348T0) or (PITG_00451T0) or (PITG_02428T0 and PITG_08421T0 and PITG_19054T0 and PITG_02899T0 and PITG_02901T0 and PITG_02607T0) or (PITG_03465T0)

5. trans hex-2-enoyl-[acp]-reductase
   a (2E)-hex-2-enoyl-[acp] + NADH + H+ → a hexanoyl-[acp] + NAD+  (cytosol)
   Genes: (PITG_01970T0) or (PITG_04333T0) or (PITG_15045T0) or (PITG_05196T0)

6. 3-oxo-octanoyl-[acyl-carrier protein] synthase
   a hexanoyl-[acp] + a malonyl-[acp] + H+ → a 3-oxooctanoyl-[acp] + CO2 + a soluble [acyl-carrier protein]  (cytosol)
   Genes: (PITG_00300T0) or (PITG_12495T0 and PITG_21214T0) or (PITG_03873T0)

7. 3-oxo-octanoyl-[acyl-carrier protein] reductase
   a 3-oxooctanoyl-[acp] + NADPH + H+ → a (3R)-3-hydroxyoctanoyl-[acp] + NADP+  (cytosol)
   Genes: (PITG_12153T0) or (PITG_05939T0) or (PITG_02428T0) or (PITG_13257T0) or (PITG_02428T0 and PITG_08421T0 and PITG_19054T0 and PITG_02607T0) or (PITG_02369T0 and PITG_02348T0) or (PITG_00451T0) or (PITG_02428T0 and PITG_08421T0 and PITG_19054T0 and PITG_02899T0 and PITG_02901T0 and PITG_02607T0) or (PITG_03465T0)

8. trans oct-2-enoyl-[acp] reductase
   a (2E)-oct-2-enoyl-[acp] + NADH + H+ → an octanoyl-[acp] + NAD+  (cytosol)
   Genes: (PITG_15045T0) or (PITG_01970T0) or (PITG_04333T0) or (PITG_05196T0)

9. 3-oxo-decanoyl-[acyl-carrier protein] synthase
   an octanoyl-[acp] + a malonyl-[acp] + H+ → a 3-oxodecanoyl-[acp] + CO2 + a soluble [acyl-carrier protein]  (cytosol)
   Genes: (PITG_00300T0) or (PITG_03873T0)

10. 3-oxo-decanoyl-[acyl-carrier protein] reductase
   a 3-oxodecanoyl-[acp] + NADPH + H+ → a (3R)-3-hydroxydecanoyl-[acp] + NADP+  (cytosol)
   Genes: (PITG_12153T0) or (PITG_05939T0) or (PITG_02428T0) or (PITG_13257T0) or (PITG_02428T0 and PITG_08421T0 and PITG_19054T0 and PITG_02607T0) or (PITG_02369T0 and PITG_02348T0) or (PITG_00451T0) or (PITG_02428T0 and PITG_08421T0 and PITG_19054T0 and PITG_02899T0 and PITG_02901T0 and PITG_02607T0) or (PITG_03465T0)

11. trans-Δ2-decenoyl-[acp]-reductase
   a (2E)-dec-2-enoyl-[acp] + NADH + H+ → a decanoyl-[acp] + NAD+  (cytosol)
   Genes: (PITG_01970T0) or (PITG_04333T0) or (PITG_15045T0) or (PITG_05196T0)

12. 3-oxo-dodecanoyl-[acyl-carrier protein] synthase
   a decanoyl-[acp] + a malonyl-[acp] + H+ → a 3-oxododecanoyl-[acp] + CO2 + a soluble [acyl-carrier protein]  (cytosol)
   Genes: (PITG_00300T0) or (PITG_03873T0)

13. 3-oxo-dodecanoyl-[acyl-carrier protein] reductase
   a 3-oxododecanoyl-[acp] + NADPH + H+ → a (3R)-3-hydroxydodecanoyl-[acp] + NADP+  (cytosol)
   Genes: (PITG_12153T0) or (PITG_05939T0) or (PITG_02428T0) or (PITG_13257T0) or (PITG_02428T0 and PITG_08421T0 and PITG_19054T0 and PITG_02607T0) or (PITG_02369T0 and PITG_02348T0) or (PITG_00451T0) or (PITG_02428T0 and PITG_08421T0 and PITG_19054T0 and PITG_02899T0 and PITG_02901T0 and PITG_02607T0) or (PITG_03465T0)

14. trans dodec-2-enoyl-[acp] reductase
   a (2E)-dodec-2-enoyl-[acp] + NADH + H+ → a dodecanoyl-[acp] + NAD+  (cytosol)
   Genes: (PITG_01970T0) or (PITG_04333T0) or (PITG_15045T0) or (PITG_05196T0)

15. Dodecanoyl-[acyl-carrier-protein] hydrolase
   a dodecanoyl-[acp] + H2O → a soluble [acyl-carrier protein] + laurate + H+  (cytosol)
   Genes: PITG_00211T0 and PITG_21127T0

16. fatty-acid--CoA ligase (dodecanoate), peroxisomal
   laurate + CoA + ATP → lauroyl-CoA + diphosphate + AMP  (cytosol)
   Genes: (PITG_02000T0 and PITG_01988T0 and PITG_08744T0) or (PITG_06430T0) or (PITG_13682T0) or (PITG_14181T0) or (PITG_11274T0) or (PITG_06570T0 and PITG_11655T0 and PITG_06574T0 and PITG_06566T0 and PITG_11656T0) or (PITG_06570T0 and PITG_01295T0 and PITG_11655T0 and PITG_06574T0 and PITG_06566T0 and PITG_11656T0) or (PITG_15496T0) or (PITG_12534T0 and PITG_04882T0 and PITG_13889T0 and PITG_13888T0 and PITG_01839T0) or (PITG_06627T0) or (PITG_13887T0)

17. dodecanoyl-[acyl-carrier-protein]:malonyl-[acyl-carrier-protein]
   a dodecanoyl-[acp] + a malonyl-[acp] + H+ → a 3-oxotetradecanoyl-[acp] + CO2 + a soluble [acyl-carrier protein]  (cytosol)
   Genes: (PITG_00300T0) or (PITG_03873T0)

18. 3-oxo-meristoyl-[acyl-carrier protein] reductase
   a 3-oxotetradecanoyl-[acp] + NADPH + H+ → a (3R)-3-hydroxytetradecanoyl-[acp] + NADP+  (cytosol)
   Genes: (PITG_05939T0) or (PITG_12153T0) or (PITG_02428T0) or (PITG_13257T0) or (PITG_02428T0 and PITG_08421T0 and PITG_19054T0 and PITG_02607T0) or (PITG_02369T0 and PITG_02348T0) or (PITG_00451T0) or (PITG_02428T0 and PITG_08421T0 and PITG_19054T0 and PITG_02899T0 and PITG_02901T0 and PITG_02607T0) or (PITG_03465T0)

19. trans tetradec-2-enoyl-[acp] reductase
   a (2E)-tetradec-2-enoyl-[acp] + NADH + H+ → a myristoyl-[acp] + NAD+  (cytosol)
   Genes: (PITG_01970T0) or (PITG_04333T0) or (PITG_15045T0) or (PITG_05196T0)

20. 3-oxo-palmitoyl-[acyl-carrier protein] synthase
   a myristoyl-[acp] + a malonyl-[acp] + H+ → a 3-oxohexadecanoyl-[acp] + CO2 + a soluble [acyl-carrier protein]  (cytosol)
   Genes: (PITG_00300T0) or (PITG_03873T0)

21. 3-oxo-palmitoyl-[acyl-carrier protein] reductase
   a 3-oxohexadecanoyl-[acp] + NADPH + H+ → a (3R)-3-hydroxyhexadecanoyl-[acp] + NADP+  (cytosol)
   Genes: (PITG_05939T0) or (PITG_12153T0) or (PITG_02428T0) or (PITG_13257T0) or (PITG_02428T0 and PITG_08421T0 and PITG_19054T0 and PITG_02607T0) or (PITG_00451T0) or (PITG_02428T0 and PITG_08421T0 and PITG_19054T0 and PITG_02899T0 and PITG_02901T0 and PITG_02607T0) or (PITG_03465T0)

22. trans hexadecenoyl-[acp] reductase
   a (2E)-hexadec-2-enoyl-[acp] + NADH + H+ → a palmitoyl-[acp] + NAD+  (cytosol)
   Genes: (PITG_15045T0) or (PITG_01970T0) or (PITG_04333T0) or (PITG_05196T0)

23. fatty-acyl-ACP hydrolase
   a palmitoyl-[acp] + H2O → palmitate + a soluble [acyl-carrier protein] + H+  (cytosol)
   Genes: PITG_00211T0 and PITG_21127T0

24. Palmitate:CoA ligase (AMP-forming)
   palmitate + CoA + ATP → palmitoyl-CoA + diphosphate + AMP  (cytosol)
   Genes: (PITG_06430T0) or (PITG_02000T0 and PITG_01988T0 and PITG_08744T0) or (PITG_13682T0) or (PITG_06627T0) or (PITG_06570T0 and PITG_01295T0 and PITG_11655T0 and PITG_06574T0 and PITG_06566T0 and PITG_11656T0) or (PITG_11274T0) or (PITG_14181T0) or (PITG_13887T0) or (PITG_06570T0 and PITG_11655T0 and PITG_06574T0 and PITG_06566T0 and PITG_11656T0) or (PITG_15496T0) or (PITG_12534T0 and PITG_04882T0 and PITG_13889T0 and PITG_13888T0 and PITG_01839T0) or (PITG_10034T0)

Genes: PITG_00211T0, PITG_21127T0, PITG_02000T0, PITG_01988T0, PITG_08744T0, PITG_06430T0, PITG_13682T0, PITG_14181T0, PITG_11274T0, PITG_06570T0, PITG_11655T0, PITG_06574T0, PITG_06566T0, PITG_11656T0, PITG_01295T0, PITG_15496T0, PITG_12534T0, PITG_04882T0, PITG_13889T0, PITG_13888T0, PITG_01839T0, PITG_06627T0, PITG_13887T0, PITG_05939T0, PITG_12153T0, PITG_02428T0, PITG_13257T0, PITG_08421T0, PITG_19054T0, PITG_02607T0, PITG_02369T0, PITG_02348T0, PITG_00451T0, PITG_02899T0, PITG_02901T0, PITG_03465T0, PITG_00300T0, PITG_12495T0, PITG_21214T0, PITG_03873T0, PITG_10034T0, PITG_05196T0, PITG_04333T0, PITG_15045T0, PITG_01970T0